Reactions with no subsystem in an organism or community that the file does not name (part 15 of 15)
Subsystem of gmx (ericamanga/SoybeanSeedModel), a genome-scale metabolic model of an organism or community that the file does not name. It holds 2619 reactions and 6079 genes.

- H2O + PPPi -> phosphate + diphosphate in the cytosol. TRIPHOSPHATASE-RXN, encoded by GLYMA.17G107700 or GLYMA.18G285400 or GLYMA.02G096100 or GLYMA.13G163200.
- NADP+ + tropine -> H+ + NADPH + tropinone in the cytosol. TROPINE-DEHYDROGENASE-RXN, encoded by GLYMA.18G036100 or GLYMA.11G222200 or GLYMA.12G059100 or GLYMA.11G135700 or GLYMA.07G136000 or GLYMA.18G186400 or GLYMA.18G186700 or GLYMA.12G059400 or GLYMA.11G222300 or GLYMA.11G135600 or GLYMA.07G136100 or GLYMA.12G059200 or GLYMA.11G221400 or GLYMA.07G136400 or GLYMA.18G186800 or GLYMA.07G136200 or GLYMA.11G222500 or GLYMA.11G222400 or GLYMA.18G187000 or GLYMA.12G059300 or GLYMA.18G035100 or GLYMA.18G035200.
- NADP+ + pseudotropine -> H+ + NADPH + tropinone in the cytosol. TROPINONE-REDUCTASE-RXN, encoded by GLYMA.11G222200 or GLYMA.12G059100 or GLYMA.11G135700 or GLYMA.12G059400 or GLYMA.11G222300 or GLYMA.11G135600 or GLYMA.12G059200 or GLYMA.11G221400 or GLYMA.11G222500 or GLYMA.11G222400 or GLYMA.12G059300 or GLYMA.18G035100 or GLYMA.18G035200.
- L-Serine + (1S,2R)-1-C-(indol-3-yl)glycerol 3-phosphate -> H2O + D-glyceraldehyde 3-phosphate + L-Tryptophan in the cytosol. TRYPSYN-RXN, encoded by GLYMA.03G158400 or GLYMA.18G102800 or GLYMA.09G101000 or GLYMA.19G160800 or GLYMA.08G312300 or GLYMA.19G042400 or GLYMA.11G003500 or GLYMA.13G049500.
- UDP + ATP -> ADP + UTP in the cytosol. UDPKIN-RXN, encoded by GLYMA.05G045200 or GLYMA.07G115900 or GLYMA.03G109500 or GLYMA.17G127400.
- ATP + UDP -> ADP + UTP in the mitochondrion. UDPKIN-RXN, encoded by GLYMA.05G045200 or GLYMA.07G115900 or GLYMA.03G109500 or GLYMA.17G127400.
- ATP + UDP -> ADP + UTP in the plastid. UDPKIN-RXN, encoded by GLYMA.05G045200 or GLYMA.07G115900 or GLYMA.03G109500 or GLYMA.17G127400.
- diphosphate -> UTP + RNA-processing-cost_c in the cytosol. UMP_biomass, no gene assigned. Closed in the default model.
- H2O + oxygen + Urate -> 5-hydroxyisourate + hydrogen peroxide in the peroxisome. URATE-OXIDASE-RXN, encoded by GLYMA.19G024800 or GLYMA.U032500 or GLYMA.20G072400.
- H2O + 5-hydroxyisourate -> H+ + 2-oxo-4-hydroxy-4-carboxy-5-ureidoimidazoline in the peroxisome. 3.5.2.17-RXN, encoded by GLYMA.14G211700 or GLYMA.02G018700 or GLYMA.16G080700 or GLYMA.03G093200 or GLYMA.02G155800 or GLYMA.02G155700 or G-10283.
- H+ + 2-oxo-4-hydroxy-4-carboxy-5-ureidoimidazoline -> CARBON-DIOXIDE_x + S-ALLANTOIN_x in the peroxisome. RXN-6201, encoded by GLYMA.16G080700 or GLYMA.03G093200.
- H2O + R-vicianin -> (R)-mandelonitrile + vicianose in the cytosol. VICIANIN-BETA-GLUCOSIDASE-RXN, encoded by GLYMA.08G150300 or GLYMA.15G270900 or GLYMA.15G271000 or GLYMA.08G150400 or GLYMA.08G150500.
- (R)-mandelonitrile -> benzaldehyde + hydrogen cyanide in the cytosol. MANDELONITRILE-LYASE-RXN, encoded by GLYMA.18G113700 or GLYMA.07G003300.
- NAD + H2O + benzaldehyde -> 2 H+ + NADH + benzoate in the cytosol. BENZALDEHYDE-DEHYDROGENASE-NAD+-RXN, encoded by GLYMA.01G031500 or GLYMA.19G010800 or GLYMA.18G137300 or GLYMA.08G288000 or GLYMA.02G034000 or GLYMA.13G170600 or GLYMA.17G091000.
- NADP+ + H2O + benzaldehyde -> 2 H+ + NADPH + benzoate in the cytosol. BENZALDEHYDE-DEHYDROGENASE-NADP+-RXN, no gene assigned.
- oxygen + H2O + benzaldehyde -> H+ + hydrogen peroxide + benzoate in the cytosol. RXN-8088, encoded by GLYMA.02G272200 or GLYMA.14G045100 or GLYMA.02G272400.
- diphosphate -> dATP + DNA-processing-cost_c in the cytosol. dAMP_biomass, no gene assigned. Closed in the default model.
- diphosphate -> dCTP + DNA-processing-cost_c in the cytosol. dCMP_biomass, no gene assigned. Closed in the default model.
- diphosphate -> dGTP + DNA-processing-cost_c in the cytosol. dGMP_biomass, no gene assigned. Closed in the default model.
- diphosphate -> DNA-processing-cost_c + TTP in the cytosol. dTMP_biomass, no gene assigned. Closed in the default model.
- a (R)-3-hydroxybehenoyl-[acp] -> H2O + a trans-docos-2-enoyl-[acp] in the cytosol. RXN1G_363_c, no gene assigned.
- H2O + ATP -> H+ + phosphate + ADP in the cytosol. ADENOSINETRIPHOSPHATASE_RXN_c, encoded by GLYMA.02G107700 or GLYMA.01G154700 or GLYMA.01G047100 or GLYMA.11G089700 or GLYMA.10G229400 or GLYMA.05G212900 or GLYMA.02G155000 or GLYMA.15G112100 or GLYMA.05G047400 or GLYMA.04G232100 or GLYMA.01G223100 or GLYMA.11G101600 or GLYMA.17G129200 or GLYMA.09G127000 or GLYMA.10G019400 or GLYMA.08G019400 or GLYMA.11G020300 or GLYMA.02G155100 or GLYMA.04G194900 or GLYMA.12G027500 or GLYMA.10G019300 or GLYMA.06G171000 or GLYMA.20G163900 or GLYMA.16G173700 or GLYMA.06G132800 or GLYMA.14G117800 or GLYMA.16G174900 or GLYMA.15G170600 or GLYMA.17G107700 or GLYMA.04G218900 or GLYMA.09G064300 or GLYMA.06G146900 or GLYMA.18G285400 or GLYMA.20G066600 or GLYMA.02G096100 or GLYMA.14G003100 or GLYMA.19G101400 or GLYMA.13G158600 or GLYMA.15G184500 or GLYMA.17G112700 or GLYMA.07G161200 or GLYMA.12G177500 or GLYMA.13G323200 or GLYMA.11G194700 or GLYMA.12G137400 or GLYMA.13G002500 or GLYMA.12G123200 or GLYMA.12G079400 or GLYMA.14G113000 or GLYMA.13G163200 or GLYMA.01G158800 or GLYMA.08G087300 or GLYMA.09G052000 or GLYMA.05G132900 or GLYMA.15G158300 or GLYMA.05G117300 or GLYMA.05G117400 or GLYMA.15G053500 or GLYMA.08G013600 or GLYMA.08G179000 or GLYMA.08G072400 or GLYMA.19G140000 or GLYMA.20G163500 or GLYMA.10G229800 or GLYMA.07G231400 or GLYMA.20G040400 or GLYMA.04G211800 or GLYMA.09G055600 or GLYMA.17G060400 or GLYMA.13G099600.
- NADP+ + 17beta;-estradiol -> H+ + NADPH + estrone in the cytosol. ESTRADIOL_17_BETA_DEHYDROGENASE_RXN_NADP_c, encoded by GLYMA.05G203300 or GLYMA.05G203400 or GLYMA.01G227900 or GLYMA.08G010800 or GLYMA.11G057800 or GLYMA.06G216900 or GLYMA.09G056500 or GLYMA.05G203200 or GLYMA.12G163000 or GLYMA.11G015100.
- NADP+ + testosterone -> H+ + NADPH + androst-4-ene-3,17-dione in the cytosol. 1_1_1_51_RXN_NADP_c, encoded by GLYMA.03G222600 or GLYMA.19G219800 or GLYMA.03G222700.
- -> H+ + Zn2+ in the cytosol. TRANS-RXN0-200_EXP_1, no gene assigned.
- NAD+ + Enzyme-N6-dihydrolipoyl-L-lysine_p -> H+ + NADH + Enzyme-N6-lipoyl-L-lysine_p in the plastid. RXN0_1132_p, no gene assigned.
- NAD + D-mannitol -> H+ + NADH + aldehydo-D-mannose in the cytosol. 1.1.1.255-RXN, no gene assigned.
- aldehydo-D-mannose <-> D-mannopyranose in the cytosol. RXN-14500, no gene assigned.
- ATP + D-mannopyranose -> H+ + ADP + alpha;-D-mannose 6-phosphate in the cytosol. MANNKIN-RXN, encoded by GLYMA.17G182400 or GLYMA.09G144600 or GLYMA.17G257800 or GLYMA.14G218800.
- H+ + NADPH + alpha;-D-mannose 6-phosphate -> NADP+ + D-mannitol 1-phosphate in the cytosol. MANNOSE-6-PHOSPHATE-6-REDUCTASE-RXN, encoded by GLYMA.12G036700.
- H2O + D-mannitol 1-phosphate -> D-mannitol + phosphate in the cytosol. MANNITOL-1-PHOSPHATASE-RXN, no gene assigned.
- alpha;-D-mannose 6-phosphate -> alpha;-D-mannose 1-phosphate in the cytosol. PHOSMANMUT-RXN, encoded by GLYMA.20G018000 or GLYMA.10G210700 or GLYMA.20G179900 or GLYMA.09G262400 or GLYMA.18G229800.
- alpha;-D-mannose 6-phosphate <-> beta;-D-mannose 6-phosphate in the cytosol. RXN-14815, encoded by GLYMA.01G173300 or GLYMA.19G252700 or GLYMA.01G223900 or GLYMA.19G003300 or GLYMA.07G003000 or GLYMA.08G223600 or GLYMA.19G057200 or GLYMA.15G163600 or GLYMA.03G255100 or GLYMA.09G057300 or GLYMA.17G061300 or GLYMA.13G098500 or GLYMA.11G069800 or GLYMA.11G019200 or GLYMA.18G157000.
- aldehydo-D-mannose -> beta;-D-mannose in the cytosol. RXN-14501, no gene assigned.
- H+ + NADPH + oxygen + Linoleate -> NADP+ + 2 H2O + crepenynate in the cytosol. 1.14.99.33-RXN, encoded by GLYMA.07G151300 or GLYMA.01G120400 or GLYMA.18G202600 or GLYMA.01G071800 or GLYMA.03G056700.
- H+ + NADH + oxygen + Linoleate -> NAD + 2 H2O + crepenynate in the cytosol. 1.14.99.33-RXN, encoded by GLYMA.07G151300 or GLYMA.01G120400 or GLYMA.18G202600 or GLYMA.01G071800 or GLYMA.03G056700.
- 2 H+ + biliverdin-IX-alpha; + 2 a reduced ferredoxin -> (3Z)-phytochromobilin + 2 an oxidized ferredoxin in the cytosol. 1.3.7.4-RXN, encoded by GLYMA.14G136300 or GLYMA.02G304700 or GLYMA.14G009100.
- (3Z)-phytochromobilin <-> (3E)-phytochromobilin in the cytosol. RXN-13968, no gene assigned.
- NADH + 2 monodehydroascorbate radical -> H+ + NAD+ + 2 L-ascorbate in the peroxisome. 1.6.5.4-RXN, encoded by GLYMA.06G264600 or GLYMA.09G249200 or GLYMA.13G286600 or GLYMA.06G039900 or GLYMA.13G251200 or GLYMA.19G184600 or GLYMA.14G222500 or GLYMA.10G114400 or GLYMA.16G042700 or GLYMA.04G038900 or GLYMA.06G195100 or GLYMA.04G167500 or GLYMA.06G266700 or GLYMA.18G243200 or GLYMA.10G224100 or GLYMA.09G273200 or GLYMA.12G215000 or GLYMA.12G136400 or GLYMA.19G109400 or GLYMA.11G073000 or GLYMA.18G255400 or GLYMA.01G170300 or GLYMA.01G041100 or GLYMA.09G240800 or GLYMA.17G254200 or GLYMA.01G041200 or GLYMA.03G001800 or GLYMA.10G067500 or GLYMA.18G127400 or GLYMA.04G028500 or GLYMA.02G023000 or GLYMA.06G028600 or GLYMA.11G209100 or GLYMA.01G040700 or GLYMA.09G240900 or GLYMA.15G063100 or GLYMA.18G255200 or GLYMA.16G220500 or GLYMA.09G241000 or GLYMA.05G211500 or GLYMA.18G215900 or GLYMA.08G295600 or GLYMA.08G017800 or GLYMA.02G023100 or GLYMA.19G061200 or GLYMA.14G070500 or GLYMA.16G073100 or GLYMA.02G023400 or GLYMA.18G255300.
- H+ + L-ascorbate + hydrogen peroxide -> L-dehydro-ascorbate + 2 H2O in the peroxisome. Ascorbic acid peroxidase, encoded by GLYMA.U021900 or GLYMA.12G073100.
- L-dehydro-ascorbate + 2 glutathione -> H+ + L-ascorbate + glutathione disulfide in the peroxisome. 1.8.5.1-RXN, encoded by GLYMA.18G040100 or GLYMA.11G216400 or GLYMA.20G240300 or GLYMA.14G096700 or GLYMA.09G280900 or GLYMA.06G052600 or GLYMA.15G010700 or GLYMA.04G051900 or GLYMA.02G263800 or GLYMA.08G209900 or GLYMA.17G227700 or GLYMA.14G057300 or GLYMA.13G363100 or GLYMA.07G032600 or GLYMA.03G056300 or GLYMA.10G291100.
- 2 H+ + 2 L-ascorbate + hydrogen peroxide -> 2 monodehydroascorbate radical + 2 H2O in the peroxisome. L-ascorbate peroxidase, encoded by GLYMA.02G209000 or GLYMA.19G103900 or GLYMA.15G180400 or GLYMA.01G162400 or GLYMA.14G177200 or GLYMA.12G073100 or GLYMA.12G032300 or GLYMA.10G072600 or GLYMA.04G248300 or GLYMA.01G164600 or GLYMA.11G107200 or GLYMA.01G164700 or GLYMA.06G114400 or GLYMA.11G078400 or GLYMA.19G051400 or GLYMA.U021900 or GLYMA.11G080900 or GLYMA.06G068200.
- 2 monodehydroascorbate radical + NADPH -> H+ + 2 L-ascorbate + NADP+ in the peroxisome. monodehydroascorbate reductase (NADPH), encoded by GLYMA.10G067500 or GLYMA.11G209100.
- 2 monodehydroascorbate radical -> H+ + L-ascorbate + L-dehydro-ascorbate in the peroxisome. L-ascorbate peroxidase, no gene assigned.
- H+ + glutathione disulfide + NADPH -> 2 glutathione + NADP+ in the peroxisome. GLUTATHIONE-REDUCT-NADPH-RXN, encoded by GLYMA.07G250600 or GLYMA.05G163500 or GLYMA.16G155700 or GLYMA.10G032100 or GLYMA.02G142000 or GLYMA.02G074200 or GLYMA.02G141800.
- D-myo-inositol (1,3,4)-trisphosphate + ATP -> H+ + ADP + D-myo-inositol (1,3,4,6)-tetrakisphosphate in the cytosol. 2.7.1.133-RXN, encoded by GLYMA.09G206100 or GLYMA.10G255000 or GLYMA.17G089000 or GLYMA.06G089800 or GLYMA.20G136300 or GLYMA.18G038800 or GLYMA.16G092200 or GLYMA.04G088000 or GLYMA.11G218500.
- ATP + D-myo-inositol (1,3,4,6)-tetrakisphosphate -> H+ + ADP + D-myo-inositol 1,3,4,5,6-pentakisphosphate in the cytosol. 2.7.1.140-RXN, no gene assigned.
- D-myo-inositol (1,3,4,6)-tetrakisphosphate -> D-myo-inositol (1,3,4,5)-tetrakisphosphate in the cytosol. inositol tetraphosphate phosphomutase, encoded by GLYMA.18G038800 or GLYMA.11G218500.
- ATP + D-myo-inositol (1,3,4,5)-tetrakisphosphate -> H+ + ADP + D-myo-inositol 1,3,4,5,6-pentakisphosphate in the cytosol. RXN-7184, no gene assigned.
- H2O + D-myo-inositol (1,3,4,5)-tetrakisphosphate -> phosphate + D-myo-inositol (1,3,4)-trisphosphate in the cytosol. RXN-8730, encoded by GLYMA.17G000600 or GLYMA.07G273800 or GLYMA.14G148400 or GLYMA.16G161500 or GLYMA.07G107000 or GLYMA.20G033400 or GLYMA.11G007800 or GLYMA.01G200500 or GLYMA.13G132700 or GLYMA.17G178700 or GLYMA.02G078700 or GLYMA.11G041600 or GLYMA.17G247600 or GLYMA.03G081200 or GLYMA.09G285200 or GLYMA.08G093200 or GLYMA.10G221000 or GLYMA.20G170500 or GLYMA.05G070400 or GLYMA.09G074600 or GLYMA.01G235300 or GLYMA.15G253900 or GLYMA.14G077900 or GLYMA.20G148600 or GLYMA.20G000800 or GLYMA.05G180400 or GLYMA.17G153000.
- D-myo-inositol (1,3,4)-trisphosphate + ATP -> H+ + ADP + D-myo-inositol (1,3,4,5)-tetrakisphosphate in the cytosol. 2.7.1.139-RXN, encoded by GLYMA.09G206100 or GLYMA.10G255000 or GLYMA.17G089000 or GLYMA.06G089800 or GLYMA.20G136300 or GLYMA.18G038800 or GLYMA.16G092200 or GLYMA.04G088000 or GLYMA.11G218500.
- ATP + D-myo-inositol (1,3,4,6)-tetrakisphosphate -> H+ + ADP + 1D-myo-inositol (1,2,3,4,6)-pentakisphosphate in the cytosol. RXN-7185, encoded by GLYMA.04G030000 or GLYMA.14G072200 or GLYMA.06G030100.
- L-lysine + ATP + UDP-N-acetylmuramoyl-L-alanyl--D-glutamate -> H+ + phosphate + ADP + UDP-N-acetylmuramoyl-L-alanyl-gamma;-D-glutamyl-L-lysine in the cytosol. 6.3.2.7-RXN, encoded by GLYMA.05G208600 or GLYMA.08G015200.
- H2O + 5 STARCH -> Maltopentaose in the plastid. ALPHA-AMYL-RXN, encoded by GLYMA.14G082700 or GLYMA.15G016000 or GLYMA.10G087400 or GLYMA.18G125300 or GLYMA.08G244900 or GLYMA.08G296800 or GLYMA.02G020500 or GLYMA.14G222600 or GLYMA.17G242400.
- oxygen + 2 bilirubin -> 2 H2O + 2 biliverdin-IX-alpha; in the cytosol. BILIRUBIN-OXIDASE-RXN, encoded by GLYMA.20G126500 or GLYMA.10G263800.
- H+ + NADPH + biliverdin-IX-alpha; -> NADP+ + bilirubin in the cytosol. BILIVERDIN-REDUCTASE-RXN, no gene assigned.
- H+ + NADH + biliverdin-IX-alpha; -> NAD + bilirubin in the cytosol. BILIVERDIN-REDUCTASE-RXN, no gene assigned.
- H+ + NADP+ + 2 a reduced ferredoxin -> NADPH + 2 an oxidized ferredoxin in the cytosol. FLAVONADPREDUCT_RXN_c, encoded by GLYMA.11G077600 or GLYMA.16G127300 or GLYMA.02G047600.
- H+ + ATP + alpha;-D-glucose 1-phosphate -> diphosphate + ADP-alpha;-D-glucose in the plastid. GLUC1PADENYLTRANS-RXN, encoded by GLYMA.01G079600 or GLYMA.07G258500 or GLYMA.17G015600 or GLYMA.03G226100 or GLYMA.02G304500 or GLYMA.12G042400 or GLYMA.14G009300 or GLYMA.04G030300 or GLYMA.19G223100 or GLYMA.06G011700 or GLYMA.11G116600 or GLYMA.04G011900 or GLYMA.06G030400 or GLYMA.14G072500 or GLYMA.17G252500.
- ADP-alpha;-D-glucose -> H+ + ADP + STARCH in the plastid. GLYCOGENSYN_RXN_p, encoded by GLYMA.09G203700 or GLYMA.14G143800 or GLYMA.05G127800 or GLYMA.13G204700 or GLYMA.13G062700 or GLYMA.01G019100 or GLYMA.10G127300 or GLYMA.18G260100 or GLYMA.19G022900 or GLYMA.06G129400 or GLYMA.07G260500 or GLYMA.14G120500 or GLYMA.04G235200 or GLYMA.08G082600 or GLYMA.15G108000.
- H2O + STARCH -> beta-D-Glucose in the plastid. MALTODEXGLUCOSID-RXN, encoded by GLYMA.04G123900 or GLYMA.15G133600 or GLYMA.09G028000 or GLYMA.15G133700 or GLYMA.15G133800 or GLYMA.03G127200 or GLYMA.05G146500 or GLYMA.08G103200 or GLYMA.05G146400 or GLYMA.11G155700.
- ATP + beta-D-Glucose -> H+ + ADP + beta;-D-glucose 6-phosphate in the plastid. GLUCOKIN-RXN, encoded by GLYMA.05G110500 or GLYMA.17G156200.
- alpha;-D-glucose 1-phosphate <-> beta;-D-glucose 6-phosphate in the plastid. PHOSPHOGLUCMUT-RXN, encoded by GLYMA.10G241000 or GLYMA.20G153600.
- H2O + 2 STARCH -> Maltose in the plastid. RXN-1827, encoded by GLYMA.08G025500 or GLYMA.01G203400 or GLYMA.09G168300 or GLYMA.05G219200 or GLYMA.13G215000 or GLYMA.13G305300 or GLYMA.18G232400 or GLYMA.12G102900 or GLYMA.15G098100 or GLYMA.05G068000 or GLYMA.01G151800 or GLYMA.17G150100 or GLYMA.09G260100 or GLYMA.06G301500 or GLYMA.09G217000 or GLYMA.12G197100 or GLYMA.13G305200 or GLYMA.11G039400 or GLYMA.16G217900.
- H2O + 6 STARCH -> maltohexaose in the plastid. RXN0-5181, encoded by GLYMA.15G016000 or GLYMA.10G087400 or GLYMA.18G125300 or GLYMA.08G244900 or GLYMA.08G296800 or GLYMA.02G020500 or GLYMA.14G222600 or GLYMA.17G242400.
- phosphate + STARCH -> alpha;-D-glucose 1-phosphate in the plastid. RXN0-5184, encoded by GLYMA.19G028400 or GLYMA.20G026700 or GLYMA.20G029800 or GLYMA.18G067200 or GLYMA.13G057800 or GLYMA.13G235600 or GLYMA.08G334000.
- H2O + ADP-alpha;-D-glucose -> 2 H+ + AMP + alpha;-D-glucose 1-phosphate in the plastid. RXN-10770, encoded by GLYMA.05G054900 or GLYMA.05G054800.
- (13S)-HPODE -> hexanal + (9Z)-12-oxo-dodec-9-enoate in the cytosol. HYDROHEX-RXN, encoded by GLYMA.12G191400.
- H2O + linoleoyl-CoA -> H+ + coenzyme A + Linoleate in the cytosol. LINOLEOYL-RXN, encoded by GLYMA.05G208900 or GLYMA.08G015600.
- oxygen + Linoleate -> (13S)-HPODE in the cytosol. linoleate 13S-lipoxygenase, encoded by GLYMA.08G189100 or GLYMA.13G075900 or GLYMA.20G053700 or GLYMA.07G034800 or GLYMA.13G030300 or GLYMA.13G347600 or GLYMA.20G054100 or GLYMA.07G039900 or GLYMA.19G263300 or GLYMA.20G054000 or GLYMA.11G130200 or GLYMA.16G008700 or GLYMA.07G034900 or GLYMA.12G054700 or GLYMA.13G239000 or GLYMA.15G074300 or GLYMA.08G102900 or GLYMA.07G196800 or GLYMA.11G197500 or GLYMA.U039300 or GLYMA.03G264300 or GLYMA.11G130300.
- oxygen + Linoleate -> (9S)-HPODE in the cytosol. RXN-8495, encoded by GLYMA.07G006700 or GLYMA.20G234400 or GLYMA.08G189700 or GLYMA.08G189800 or GLYMA.08G189500 or GLYMA.15G233300 or GLYMA.08G189300 or GLYMA.05G098600 or GLYMA.08G189400 or GLYMA.04G105900 or GLYMA.15G026400 or GLYMA.20G144600 or GLYMA.07G007100 or GLYMA.07G006900 or GLYMA.13G347700 or GLYMA.16G096200 or GLYMA.03G091000 or GLYMA.07G006800 or GLYMA.08G189200 or GLYMA.13G347500 or GLYMA.10G249100 or GLYMA.08G189600 or GLYMA.13G347800 or GLYMA.10G153900 or GLYMA.16G082600 or GLYMA.14G173500 or GLYMA.15G026300 or GLYMA.15G026500 or GLYMA.07G007000 or GLYMA.04G105500 or GLYMA.03G237300 or GLYMA.07G034800 or GLYMA.07G034900 or GLYMA.07G177800 or GLYMA.08G189100.
- (9S)-HPODE -> H2O + colneleate in the cytosol. RXN-8496, encoded by GLYMA.12G047600.
- (9S)-HPODE -> H2O + 9,10-epoxy-10,12Z-octadecadienoate in the cytosol. RXN-8499, encoded by GLYMA.07G162900 or GLYMA.11G122700.
- H2O + 9,10-epoxy-10,12Z-octadecadienoate -> alpha;-ketol in the cytosol. RXN-8501, no gene assigned.
- coenzyme A + Linoleate + ATP -> diphosphate + AMP + linoleoyl-CoA in the cytosol. RXN-9673, encoded by GLYMA.11G017900 or GLYMA.01G225200 or GLYMA.05G216600 or GLYMA.10G010800 or GLYMA.13G010100 or GLYMA.12G146300 or GLYMA.03G221400 or GLYMA.11G122500 or GLYMA.20G060100 or GLYMA.19G059400 or GLYMA.14G149700 or GLYMA.13G079900 or GLYMA.07G161900 or GLYMA.07G116200 or GLYMA.12G047400 or GLYMA.03G092900 or GLYMA.08G022400 or GLYMA.06G112900 or GLYMA.20G143900 or GLYMA.20G060300 or GLYMA.19G218300 or GLYMA.15G220900 or GLYMA.20G007900 or GLYMA.05G087900 or GLYMA.02G010300 or GLYMA.10G249700 or GLYMA.10G092900.
- H+ + NADPH + oxygen + Linoleate -> NADP+ + H2O + (+)-vernolate in the cytosol. RXN-9703, encoded by GLYMA.09G215600 or GLYMA.17G015400 or GLYMA.12G013700 or GLYMA.20G018600 or GLYMA.07G258800 or GLYMA.20G018800 or GLYMA.07G220400 or GLYMA.20G188000 or GLYMA.10G202400 or GLYMA.20G018900 or GLYMA.07G220500 or GLYMA.07G220300 or GLYMA.09G223200.
- H+ + NADH + oxygen + Linoleate -> NAD + H2O + (+)-vernolate in the cytosol. RXN-9703, encoded by GLYMA.09G215600 or GLYMA.17G015400 or GLYMA.12G013700 or GLYMA.20G018600 or GLYMA.07G258800 or GLYMA.20G018800 or GLYMA.07G220400 or GLYMA.20G188000 or GLYMA.10G202400 or GLYMA.20G018900 or GLYMA.07G220500 or GLYMA.07G220300 or GLYMA.09G223200.
- H+ + L-lysine -> CO2 + cadaverine in the cytosol. LYSDECARBOX-RXN, no gene assigned.
- L-lysine + acetyl phosphate -> H+ + phosphate + N6-acetyl-L-lysine in the cytosol. LYSINE-N-ACETYLTRANSFERASE-RXN, encoded by GLYMA.03G140200.
- oxygen + H2O + pyridoxamine 5'-phosphate -> hydrogen peroxide + pyridoxal 5'-phosphate + ammonium in the cytosol. PMPOXI-RXN, encoded by GLYMA.06G095500 or GLYMA.16G023100 or GLYMA.04G093600.
- ATP + pyridoxine -> H+ + ADP + pyridoxine 5'-phosphate in the cytosol. PNKIN-RXN, encoded by GLYMA.11G218700 or GLYMA.18G038600.
- oxygen + pyridoxine 5'-phosphate -> hydrogen peroxide + pyridoxal 5'-phosphate in the cytosol. PNPOXI-RXN, encoded by GLYMA.06G095500 or GLYMA.16G023100 or GLYMA.04G093600.
- H2O + pyridoxine 5'-phosphate -> phosphate + pyridoxine in the cytosol. RXN-14181, no gene assigned.
- ATP + pyridoxamine -> H+ + ADP + pyridoxamine 5'-phosphate in the cytosol. PYRAMKIN-RXN, encoded by GLYMA.11G218700 or GLYMA.18G038600.
- H2O + pyridoxamine 5'-phosphate -> phosphate + pyridoxamine in the cytosol. RXN-14046, no gene assigned.
- H+ + NADPH + oxygen + decanoate -> NADP+ + H2O + omega;-hydroxycaprate in the cytosol. RXN-11325, no gene assigned.
- (1R,3R)-chrysanthemoyl CoA + (S)-pyrethrolone -> coenzyme A + pyrethrin I in the cytosol. pyrethrin I synthase, encoded by GLYMA.15G183000 or GLYMA.15G182900 or GLYMA.09G074000 or GLYMA.11G209900 or GLYMA.19G262900 or GLYMA.03G193600 or GLYMA.09G073800 or GLYMA.19G262800 or GLYMA.19G193500 or GLYMA.16G066900.
- H2O + pyrethrin I -> H+ + (S)-pyrethrolone + (1R)-trans-chrysanthemate in the cytosol. pyrethrin I hydrolase, encoded by GLYMA.15G183000 or GLYMA.15G182900 or GLYMA.09G074000 or GLYMA.11G209900 or GLYMA.19G262900 or GLYMA.03G193600 or GLYMA.09G073800 or GLYMA.19G262800 or GLYMA.19G193500 or GLYMA.16G066900.
- coenzyme A + ATP + decanoate -> diphosphate + AMP + decanoyl-CoA in the cytosol. RXN-13614, no gene assigned.
- H2O + decanoyl-CoA -> H+ + coenzyme A + decanoate in the cytosol. decanoyl-CoA hydrolase, no gene assigned.
- UDP-L-rhamnose + delphinidin-3-O-beta;-D-glucoside -> H+ + UDP + delphinidin 3-O-rutinoside in the cytosol. delphinidin 3-glucoside rhamnosyltransferase, no gene assigned.
- delphinidin 3-O-rutinoside + 1-O-4-hydroxybenzoyl-beta;-D-glucose -> H+ + 4-hydroxybenzoate + delphinidin 3-O-rutinoside-7-O-glucoside in the cytosol. delphinidin 3-rutinoside 7-glucosyltransferase, no gene assigned.
- delphinidin 3-O-rutinoside-7-O-glucoside + 1-O-4-hydroxybenzoyl-beta;-D-glucose -> beta;-D-glucose + delphinidin 3-O-rutinoside-7-O-(6-O-(p-hydroxybenzoyl)-glucoside) in the cytosol. delphinidin3-rutinoside 7-glucoside acyltransferase, encoded by GLYMA.20G043400 or GLYMA.13G075200.
- 1-O-4-hydroxybenzoyl-beta;-D-glucose + delphinidin 3-O-rutinoside-7-O-(6-O-(p-hydroxybenzoyl)-glucoside) -> H+ + 4-hydroxybenzoate + delphinidin 3-O-rutinoside-7-O-(6-O-(4-O-(glucosyl)-oxybenzoyl)-glucoside) in the cytosol. delphinidin 3-rutinoside 7-p-hydroxybenzoyl-(glucosyl)-glucosyltransferase, no gene assigned.
- 1-O-4-hydroxybenzoyl-beta;-D-glucose + delphinidin 3-O-rutinoside-7-O-(6-O-(4-O-(glucosyl)-oxybenzoyl)-glucoside) -> beta;-D-glucose + violdelphin in the cytosol. delphinidin 3-O-rutinoside-7-O-(6-O-(4-O-(glucosyl)-oxybenzoyl)-glucoside acyltransferase, encoded by GLYMA.20G043400 or GLYMA.13G075200.
- H+ + NADPH + UDP-4-dehydro-6-deoxy-D-glucose -> NADP+ + UDP-L-rhamnose in the cytosol. RXN-5481, encoded by GLYMA.05G050500 or GLYMA.01G215400 or GLYMA.17G132500.
- S-adenosyl-L-methionine + chavicol -> H+ + S-adenosyl-L-homocysteine + methylchavicol in the cytosol. RXN-6742, no gene assigned.
- UDP-alpha;-D-glucose + curcumin -> H+ + UDP + curcumin monoglucoside in the cytosol. RXN-7062, encoded by GLYMA.02G105200.
- UDP-alpha;-D-glucose + curcumin monoglucoside -> H+ + UDP + curcumin diglucoside in the cytosol. RXN-7063, encoded by GLYMA.02G105200.
- UDP-alpha;-D-glucose + curcumin diglucoside -> H+ + UDP + curcumin 4'-O-beta;-D-gentiobiosyl 4''-O-beta;-D-glucoside in the cytosol. RXN-7065, no gene assigned.
- UDP-alpha;-D-glucose + curcumin 4'-O-beta;-D-gentiobiosyl 4''-O-beta;-D-glucoside -> H+ + UDP + curcumin 4',4''-O-beta;-D-digentiobioside in the cytosol. RXN-7067, no gene assigned.
- UDP-alpha;-D-glucose + curcumin monoglucoside -> H+ + UDP + curcumin 4'-O-beta;-D-gentiobioside in the cytosol. RXN-7064, no gene assigned.
- UDP-alpha;-D-glucose + curcumin 4'-O-beta;-D-gentiobioside -> H+ + UDP + curcumin 4'-O-beta;-D-gentiobiosyl 4''-O-beta;-D-glucoside in the cytosol. RXN-7066, no gene assigned.
- S-adenosyl-L-methionine + demethylphylloquinol -> H+ + S-adenosyl-L-homocysteine + phylloquinol in the cytosol. RXN-7569, encoded by GLYMA.12G220600 or GLYMA.06G249400 or GLYMA.12G148500 or GLYMA.01G028200 or GLYMA.02G037000.
- S-adenosyl-L-methionine + 7-methylxanthine -> H+ + S-adenosyl-L-homocysteine + theobromine in the cytosol. RXN-7598, encoded by GLYMA.01G063100 or GLYMA.02G121000 or GLYMA.09G253800 or GLYMA.04G108800.
- UDP-alpha;-D-glucose + delphinidin -> UDP + delphinidin-3-O-beta;-D-glucoside in the cytosol. RXN-7815, no gene assigned.
- UDP-alpha;-D-glucose + delphinidin-3-O-beta;-D-glucoside -> H+ + UDP + delphinidin 3-O-sophoroside in the cytosol. RXN-8178, encoded by GLYMA.12G131900 or GLYMA.12G132500 or GLYMA.13G289100 or GLYMA.13G289200 or GLYMA.12G120200 or GLYMA.12G212700 or GLYMA.18G085800 or GLYMA.12G212600 or GLYMA.13G254700 or GLYMA.06G285700 or GLYMA.13G289000 or GLYMA.08G332500.
- UDP-alpha;-D-glucose + delphinidin-3-O-beta;-D-glucoside -> H+ + UDP + delphinidin 3,5-di-O-beta;-D-glucoside in the cytosol. delphinidin 3-O-glucoside 5-O-glucosyltransferase, no gene assigned.
- UDP-alpha;-D-glucose + delphinidin 3,5-di-O-beta;-D-glucoside -> H+ + UDP + delphinidin 3,3',5-tri-O-beta;-D-glucoside in the cytosol. RXN-8231, no gene assigned.
- S-adenosyl-L-methionine + norbixin -> S-adenosyl-L-homocysteine + bixin in the cytosol. RXN-8238, encoded by GLYMA.03G041900.
- S-adenosyl-L-methionine + bixin -> S-adenosyl-L-homocysteine + bixin dimethyl ester in the cytosol. RXN-8239, encoded by GLYMA.03G041900.
- UDP-alpha;-D-glucose + kaempferol-3-rhamnoside -> UDP + kaempferol 3-O-rhamnoside-7-O-glucoside in the cytosol. RXN-8266, encoded by GLYMA.03G187300 or GLYMA.03G187100 or GLYMA.01G099400 or GLYMA.03G187600.
- UDP-alpha;-D-glucose + quercetin 3-O-rhamnoside -> UDP + quercetin 3-O-rhamnoside-7-O-glucoside in the cytosol. RXN-8268, encoded by GLYMA.03G187300 or GLYMA.03G187100 or GLYMA.01G099400 or GLYMA.03G187600.
- UDP-alpha;-D-glucose + 6-hydroxyflavone -> H+ + UDP + 6-O-beta;-D-glucosyl-6-hydroxyflavone in the cytosol. RXN-8354, encoded by GLYMA.03G187300 or GLYMA.03G187100 or GLYMA.01G099400 or GLYMA.03G187600.
- UDP-alpha;-D-glucose + 7-hydroxyflavone -> H+ + UDP + 7-O-beta;-D-glucosyl-7-hydroxyflavone in the cytosol. RXN-8355, encoded by GLYMA.03G187300 or GLYMA.03G187100 or GLYMA.01G099400 or GLYMA.03G187600.
- UDP-alpha;-D-glucose + crocetin -> UDP + beta;-D-glucosyl crocetin in the cytosol. crocetin glucosyltransferase, encoded by GLYMA.08G107500 or GLYMA.18G003100 or GLYMA.05G150600 or GLYMA.05G150700 or GLYMA.08G107600.
- UDP-alpha;-D-glucose + beta;-D-glucosyl crocetin -> UDP + bis(beta;-D-glucosyl) crocetin in the cytosol. crocetin glucosyltransferase, encoded by GLYMA.08G107500 or GLYMA.18G003100 or GLYMA.05G150600 or GLYMA.05G150700 or GLYMA.08G107600.
- UDP-alpha;-D-glucose + beta;-D-gentiobiosyl crocetin -> UDP + beta;-D-gentiobiosyl beta;-D-glucosyl crocetin in the cytosol. gentiobiosyl crocetin glucosyltransferase, encoded by GLYMA.08G107500 or GLYMA.18G003100 or GLYMA.05G150600 or GLYMA.05G150700 or GLYMA.08G107600.
- S-adenosyl-L-methionine + precorrin-1 -> S-adenosyl-L-homocysteine + precorrin-2 in the cytosol. precorrin-1 C-methyltransferase, encoded by GLYMA.15G270200 or GLYMA.08G150800.
- S-adenosyl-L-methionine + (S)-reticuline -> H+ + S-adenosyl-L-homocysteine + (S)-laudanine in the cytosol. RXN-8700, no gene assigned.
- S-adenosyl-L-methionine + orcinol -> H+ + S-adenosyl-L-homocysteine + 3-methoxy-5-hydroxytoluene in the cytosol. orcinol O-methyltransferase, encoded by GLYMA.14G201000 or GLYMA.12G119600 or GLYMA.06G286700 or GLYMA.06G286600 or GLYMA.02G233100 or GLYMA.14G200700 or GLYMA.14G201100 or GLYMA.14G200900 or GLYMA.14G200800 or GLYMA.06G286200.
- S-adenosyl-L-methionine + 3-methoxy-5-hydroxytoluene -> H+ + S-adenosyl-L-homocysteine + 3,5-dimethoxytoluene in the cytosol. 3-methoxy-5-hydroxytoluene Omethyltransferase, encoded by GLYMA.06G286700 or GLYMA.06G286600 or GLYMA.02G233100 or GLYMA.14G200700 or GLYMA.14G201100 or GLYMA.14G200900 or GLYMA.14G200800 or GLYMA.06G286200.
- S-adenosyl-L-methionine + 3,5-dihydroxyanisole -> H+ + S-adenosyl-L-homocysteine + 3,5-dimethoxyphenol in the cytosol. 3,5-dihydroxyanisole  O-methyltransferase, encoded by GLYMA.14G201000 or GLYMA.12G119600 or GLYMA.16G196400 or GLYMA.13G091900 or GLYMA.09G143600 or GLYMA.10G238000 or GLYMA.17G068400 or GLYMA.20G156600 or GLYMA.12G109800 or GLYMA.14G200700 or GLYMA.06G286200 or GLYMA.06G295700 or GLYMA.11G256500 or GLYMA.06G286700 or GLYMA.14G201100 or GLYMA.06G286600 or GLYMA.14G200800 or GLYMA.14G200900 or GLYMA.02G233100.
- S-adenosyl-L-methionine + 3,5-dimethoxyphenol -> H+ + S-adenosyl-L-homocysteine + 1,3,5-trimethoxybenzene in the cytosol. 3,5-dimethoxyphenol O-methyltransferase, encoded by GLYMA.16G196400 or GLYMA.13G091900 or GLYMA.09G143600 or GLYMA.10G238000 or GLYMA.17G068400 or GLYMA.20G156600 or GLYMA.12G109800 or GLYMA.14G200700 or GLYMA.06G286200 or GLYMA.06G295700 or GLYMA.11G256500 or GLYMA.06G286700 or GLYMA.14G201100 or GLYMA.06G286600 or GLYMA.14G200800 or GLYMA.14G200900 or GLYMA.02G233100.
- S-adenosyl-L-methionine + 3-(all-trans-heptaprenyl)benzene-1,2-diol -> H+ + S-adenosyl-L-homocysteine + 2-methoxy-6-(all-trans-heptaprenyl)phenol in the cytosol. RXN-9225, no gene assigned.
- S-adenosyl-L-methionine + 3-demethylubiquinol-7 -> H+ + S-adenosyl-L-homocysteine + ubiquinol-7 in the cytosol. 3-demethylubiquinone-7 3-O-methyltransferase, no gene assigned.
- S-adenosyl-L-methionine + 3-(all-trans-decaprenyl)benzene-1,2-diol -> H+ + S-adenosyl-L-homocysteine + 2-methoxy-6-(all-trans-decaprenyl)phenol in the cytosol. RXN-9233, no gene assigned.
- S-adenosyl-L-methionine + 3-demethylubiquinol-10 -> H+ + S-adenosyl-L-homocysteine + ubiquinol-10 in the cytosol. 3-demethylubiquinone-10 3-O-methyltransferase, no gene assigned.
- S-adenosyl-L-methionine + 3-(all-trans-nonaprenyl)benzene-1,2-diol -> H+ + S-adenosyl-L-homocysteine + 2-methoxy-6-(all-trans-nonaprenyl)phenol in the cytosol. RXN-9240, no gene assigned.
- S-adenosyl-L-methionine + 3,4-dihydroxy-5-all-trans-octaprenylbenzoate -> H+ + S-adenosyl-L-homocysteine + 3-methoxy-4-hydroxy-5-all-trans-octaprenylbenzoate in the cytosol. octaprenyldihydroxybenzoate methyltransferase, no gene assigned.
- S-adenosyl-L-methionine + 3,4-dihydroxy-5-all-trans-nonaprenylbenzoate -> H+ + S-adenosyl-L-homocysteine + 3-methoxy-4-hydroxy-5-all-trans-nonaprenylbenzoate in the cytosol. nonaprenyldihydroxybenzoate methyltransferase, no gene assigned.
- S-adenosyl-L-methionine + 3,4-dihydroxy-5-all-trans-decaprenylbenzoate -> H+ + S-adenosyl-L-homocysteine + 3-methoxy-4-hydroxy-5-all-trans-decaprenylbenzoate in the cytosol. decaprenyldihydroxybenzoate methyltransferase, no gene assigned.
- S-adenosyl-L-methionine + 3,4-dihydroxy-5-all-trans-heptaprenylbenzoate -> H+ + S-adenosyl-L-homocysteine + 3-methoxy-4-hydroxy-5-all-trans-heptaprenylbenzoate in the cytosol. heptaprenyldihydroxybenzoate methyltransferase, no gene assigned.
- UDP-alpha;-D-glucose + 7-deoxyloganetate -> H+ + UDP + 7-deoxyloganate in the cytosol. RXN-9372, encoded by GLYMA.01G022300 or GLYMA.04G109400 or GLYMA.04G109200 or GLYMA.18G266100 or GLYMA.04G109800 or GLYMA.08G244800 or GLYMA.04G109000 or GLYMA.01G021900 or GLYMA.01G021700.
- NADP+ + stearoyl-CoA -> H+ + NADPH + trans-octadec-2-enoyl-CoA in the cytosol. trans-2,3-stearoyl-CoA-reductase (NADPH, B-specific), no gene assigned.
- UDP-alpha;-D-glucose + dihydroconiferyl alcohol -> H+ + UDP + dihydroconiferyl alcohol glucoside in the cytosol. RXN-95, no gene assigned.
- H2O + stearoyl-CoA -> H+ + coenzyme A + stearate in the cytosol. Stearoyl-CoA hydrolase, encoded by GLYMA.18G232000 or GLYMA.18G232200 or GLYMA.09G260200 or GLYMA.03G009800 or GLYMA.07G071300 or GLYMA.18G232300 or GLYMA.18G232100.
- coenzyme A + ATP + stearate -> diphosphate + AMP + stearoyl-CoA in the cytosol. Stearate_ACT_c, no gene assigned.
- S-adenosyl-L-methionine + zymosterol -> H+ + S-adenosyl-L-homocysteine + fecosterol in the cytosol. RXN3O-178, encoded by GLYMA.12G009300 or GLYMA.10G090500 or GLYMA.12G009200 or GLYMA.15G276300 or GLYMA.01G149300 or GLYMA.14G057100 or GLYMA.11G072300 or GLYMA.16G074700 or GLYMA.08G362000 or GLYMA.09G019000 or GLYMA.16G074800 or GLYMA.16G105300 or GLYMA.09G280600 or GLYMA.02G263500 or GLYMA.09G213100.
- UDP-alpha;-D-glucose + 5-methylthiopentylhydroximate -> H+ + UDP + 4-methylthiobutyldesulfoglucosinolate in the cytosol. RXNQT-4324, encoded by GLYMA.01G036000 or GLYMA.02G029900.
- UDP-alpha;-D-glucose + 6-methylthiohexylhydroximate -> H+ + UDP + 5-methylthiopentyldesulfoglucosinolate in the cytosol. RXNQT-4325, encoded by GLYMA.01G036000 or GLYMA.02G029900.
- UDP-alpha;-D-glucose + 7-methylthioheptylhydroximate -> H+ + UDP + 6-methylthiohexyldesulfoglucosinolate in the cytosol. RXNQT-4326, encoded by GLYMA.01G036000 or GLYMA.02G029900.
- UDP-alpha;-D-glucose + 8-methylthiooctylhydroximate -> H+ + UDP + 7-methylthioheptyldesulfoglucosinolate in the cytosol. RXNQT-4327, encoded by GLYMA.01G036000 or GLYMA.02G029900.
- UDP-alpha;-D-glucose + 9-methylthiononylhydroximate -> H+ + UDP + 8-methylthiooctyldesulfoglucosinolate in the cytosol. RXNQT-4328, encoded by GLYMA.01G036000 or GLYMA.02G029900.
- UDP-alpha;-D-glucose + castasterone -> H+ + UDP + castasterone-23-O-glucoside in the cytosol. RXNQT-4398, encoded by GLYMA.19G187400 or GLYMA.18G274400 or GLYMA.03G187200 or GLYMA.19G187700 or GLYMA.10G062600 or GLYMA.19G187000 or GLYMA.03G187400 or GLYMA.19G187500 or GLYMA.19G187100 or GLYMA.10G062300 or GLYMA.16G073900.
- H+ + S-adenosyl-L-methionine -> CO2 + S-adenosyl 3-(methylthio)propylamine in the cytosol. SAMDECARB-RXN, encoded by GLYMA.13G211700 or GLYMA.15G101000 or GLYMA.01G071300 or GLYMA.02G128000 or GLYMA.18G278800 or GLYMA.17G070500 or GLYMA.08G255800 or GLYMA.17G020300 or GLYMA.07G254000.
- S-adenosyl-L-methionine + gamma;-tocopherol -> H+ + S-adenosyl-L-homocysteine + alpha;-tocopherol in the cytosol. TOCOPHEROL-O-METHYLTRANSFERASE-RXN, encoded by GLYMA.06G283500 or GLYMA.04G243900 or GLYMA.12G014200 or GLYMA.09G222800 or GLYMA.12G014300.
- UDP-alpha;-D-glucose -> H2O + UDP-4-dehydro-6-deoxy-D-glucose in the cytosol. UDP-GLUCOSE-46-DEHYDRATASE-RXN, encoded by GLYMA.12G234300 or GLYMA.13G264500 or GLYMA.08G309800 or GLYMA.14G136400 or GLYMA.15G210300 or GLYMA.08G148100 or GLYMA.18G106300 or GLYMA.17G196900 or GLYMA.05G061100.
- 2 NAD + H2O + UDP-alpha;-D-glucose -> 3 H+ + 2 NADH + UDP-alpha;-D-glucuronate in the cytosol. UGD-RXN, encoded by GLYMA.01G057100 or GLYMA.13G057700 or GLYMA.02G115400 or GLYMA.20G026400 or GLYMA.05G022600 or GLYMA.17G077000 or GLYMA.08G243000 or GLYMA.14G115200 or GLYMA.18G265100 or GLYMA.19G028500.
- S-adenosyl-L-methionine + uroporphyrinogen-III -> H+ + S-adenosyl-L-homocysteine + precorrin-1 in the cytosol. uroporphyrinogen-III C-methyltransferase, encoded by GLYMA.15G270200 or GLYMA.08G150800.